Valine, leucine and isoleucine biosynthesis in Neisseria meningitidis
Subsystem of 487.3172 (emmamglass/ProbioticsAndWomensHealth), a genome-scale metabolic model of Neisseria meningitidis. It holds 17 reactions and 11 genes.
The model file names no subsystems; reactions are grouped by the subsystem or pathway that their identifiers have in BiGG, VMH, KEGG or MetaCyc, so a group may be only a fragment of its pathway.
Identifiers like nmh:NMBH4476_1133 are KEGG genes, often of other species, which seem to stand in for this genome's matching genes.

1. (R)-2-Methylmalate Hydro-Lyase, EC 4.2.1.35
   D-Citramalate <-> H2O + Citraconate  (cytosol)
   Genes: nmh:NMBH4476_1133 or nmx:NMA510612_1606

2. 2-methylmaleate hydratase
   Citraconate + H2O <-> D-erythro-3-Methylmalate  (cytosol)
   Genes: nmh:NMBH4476_1133 or nmx:NMA510612_1606

3. (2R,3S)-3-methylmalate:NAD+ oxidoreductase, EC 1.1.1.85
   NAD + D-erythro-3-Methylmalate -> NADH + CO2 + 2-Oxobutyrate  (cytosol)
   Genes: nmd:NMBG2136_1158

4. Acetolactate Synthase, EC 2.2.1.6
   Pyruvate + H+ + 2-Oxobutyrate <-> CO2 + 2-Aceto-2-hydroxybutanoate  (cytosol)
   Genes: nmn:NMCC_1480 or nme:NMB1576 or rub:GBA63_11955

5. (S)-2-Aceto-2-hydroxybutanoate:NADP+ oxidoreductase (isomerizing), EC 1.1.1.86, 5.4.99.3
   2-Aceto-2-hydroxybutanoate <-> (R)-3-Hydroxy-3-methyl-2-oxopentanoate  (cytosol)
   Genes: nmd:NMBG2136_1445

6. (R)-2,3-Dihydroxy-3-methylpentanoate:NADP+ oxidoreductase, EC 1.1.1.86
   2,3-Dihydroxy-3-methylvalerate + NADP <-> NADPH + H+ + (R)-3-Hydroxy-3-methyl-2-oxopentanoate  (cytosol)
   Genes: nmd:NMBG2136_1445

7. Isopropylmalate Isomerase, EC 4.2.1.33
   3-Isopropylmalate <-> H2O + 2-Isopropylmaleate  (cytosol)
   Genes: nmh:NMBH4476_1133 or nmx:NMA510612_1606

8. Isopropylmalate Isomerase, EC 4.2.1.33
   2-Isopropylmalate <-> 2-Isopropylmaleate + H2O  (cytosol)
   Genes: nmh:NMBH4476_1133 or nmx:NMA510612_1606

9. (R)-2,3-Dihydroxy-3-methylbutanoate:NADP+ oxidoreductase, EC 1.1.1.86
   NADP + 2,3-Dihydroxy-isovalerate <-> NADPH + H+ + 2-Oxo-3-hydroxyisovalerate  (cytosol)
   Genes: nmd:NMBG2136_1445

10. (S)-2-Acetolactate methylmutase, EC 1.1.1.86, 5.4.99.3
   (2S)-2-hydroxy-2-methyl-3-oxobutanoate <-> 2-Oxo-3-hydroxyisovalerate  (cytosol)
   Genes: nmd:NMBG2136_1445

11. (S)-2-acetolactate pyruvate-lyase (carboxylating), EC 2.2.1.6, 4.1.3.18
   2 Pyruvate + H+ -> CO2 + (2S)-2-hydroxy-2-methyl-3-oxobutanoate  (cytosol)
   Genes: nmn:NMCC_1480 or nme:NMB1576 or rub:GBA63_11955

12. (R)-2,3-Dihydroxy-3-methylbutanoate:NADP+ oxidoreductase (isomerizing), EC 1.1.1.86
   (2S)-2-hydroxy-2-methyl-3-oxobutanoate + NADPH + H+ <-> (2R)-2,3-dihydroxy-3-methylbutanoate + NADP  (cytosol)
   Genes: nmd:NMBG2136_1445

13. (R)-2,3-Dihydroxy-3-methylbutanoate hydro-lyase, EC 4.2.1.9
   (2R)-2,3-dihydroxy-3-methylbutanoate -> H2O + 3-Methyl-2-oxobutanoate  (cytosol)
   Genes: nme:NMB1150

14. 2-Isopropylmalate Synthase, EC 2.3.3.13, 4.1.3.12
   H2O + Acetyl-CoA + 3-Methyl-2-oxobutanoate -> CoA + H+ + 2-Isopropylmalate  (cytosol)
   Genes: nmp:NMBB_1203

15. Valine--Pyruvate Aminotransferase, EC 2.6.1.66
   Pyruvate + L-Valine <-> L-Alanine + 3-Methyl-2-oxobutanoate  (cytosol)
   Genes: nms:NMBM01240355_1751 or nmm:NMBM01240149_0693

16. Dihydroxy-Acid Dehydratase, EC 4.2.1.9
   2,3-Dihydroxy-3-methylvalerate -> H2O + 3MOP  (cytosol)
   Genes: nme:NMB1150

17. (2R,3S)-3-isopropylmalate:NAD+ oxidoreductase, EC 1.1.1.85
   NAD + 3-Isopropylmalate <-> 2-isopropyl-3-oxosuccinate + NADH + H+  (cytosol)
   Genes: nmd:NMBG2136_1158

Genes: nmh:NMBH4476_1133, nmx:NMA510612_1606, nmd:NMBG2136_1445, nmn:NMCC_1480, nme:NMB1576, rub:GBA63_11955, nme:NMB1150, nmp:NMBB_1203, nms:NMBM01240355_1751, nmm:NMBM01240149_0693, nmd:NMBG2136_1158